One subsystem of A test model (korem-lab/pymgpipe), a genome-scale metabolic model of Escherichia coli str. K-12 substr. MG1655: 24 reactions and 17 genes.
The model file names no subsystems; reactions are grouped by the subsystem or pathway that their identifiers have in BiGG, VMH, KEGG or MetaCyc, so a group may be only a fragment of its pathway.

reaction | equation | compartment | EC | gene rule | PMID
acetate kinase | Acetate + ATP <=> Acetyl phosphate + ADP | c__TaxaA | - | ackA or tdcD or purT | -
phosphotransacetylase | Acetyl-CoA + Phosphate <=> Acetyl phosphate + CoA | c__TaxaA | - | pta or eutD | -
alcohol dehydrogenase (ethanol) | Ethanol + NAD+ <=> Acetaldehyde + H+ + NADH | c__TaxaA | - | adhP or frmA or adhE | -
acetaldehyde dehydrogenase (acetylating) | Acetaldehyde + CoA + NAD+ <=> Acetyl-CoA + H+ + NADH | c__TaxaA | - | mhpF or adhE | -
D-lactate dehydrogenase | D-Lactate + NAD+ <=> H+ + NADH + Pyruvate | c__TaxaA | - | dld or ldhA | -
pyruvate formate lyase | CoA + Pyruvate => Acetyl-CoA + Formate | c__TaxaA | - | (pflA and tdcE) or (pflB and pflA and grcA) or (pflA and pflB) or (pflD and pflC) | -
acetate kinase | Acetate + ATP <=> Acetyl phosphate + ADP | c__TaxaB | - | ackA or tdcD or purT | -
phosphotransacetylase | Acetyl-CoA + Phosphate <=> Acetyl phosphate + CoA | c__TaxaB | - | pta or eutD | -
alcohol dehydrogenase (ethanol) | Ethanol + NAD+ <=> Acetaldehyde + H+ + NADH | c__TaxaB | - | adhP or frmA or adhE | -
acetaldehyde dehydrogenase (acetylating) | Acetaldehyde + CoA + NAD+ <=> Acetyl-CoA + H+ + NADH | c__TaxaB | - | mhpF or adhE | -
D-lactate dehydrogenase | D-Lactate + NAD+ <=> H+ + NADH + Pyruvate | c__TaxaB | - | dld or ldhA | -
pyruvate formate lyase | CoA + Pyruvate => Acetyl-CoA + Formate | c__TaxaB | - | (pflA and tdcE) or (pflB and pflA and grcA) or (pflA and pflB) or (pflD and pflC) | -
acetate kinase | Acetate + ATP <=> Acetyl phosphate + ADP | c__TaxaC | - | ackA or tdcD or purT | -
phosphotransacetylase | Acetyl-CoA + Phosphate <=> Acetyl phosphate + CoA | c__TaxaC | - | pta or eutD | -
alcohol dehydrogenase (ethanol) | Ethanol + NAD+ <=> Acetaldehyde + H+ + NADH | c__TaxaC | - | adhP or frmA or adhE | -
acetaldehyde dehydrogenase (acetylating) | Acetaldehyde + CoA + NAD+ <=> Acetyl-CoA + H+ + NADH | c__TaxaC | - | mhpF or adhE | -
D-lactate dehydrogenase | D-Lactate + NAD+ <=> H+ + NADH + Pyruvate | c__TaxaC | - | dld or ldhA | -
pyruvate formate lyase | CoA + Pyruvate => Acetyl-CoA + Formate | c__TaxaC | - | (pflA and tdcE) or (pflB and pflA and grcA) or (pflA and pflB) or (pflD and pflC) | -
acetate kinase | Acetate + ATP <=> Acetyl phosphate + ADP | c__TaxaD | - | ackA or tdcD or purT | -
phosphotransacetylase | Acetyl-CoA + Phosphate <=> Acetyl phosphate + CoA | c__TaxaD | - | pta or eutD | -
alcohol dehydrogenase (ethanol) | Ethanol + NAD+ <=> Acetaldehyde + H+ + NADH | c__TaxaD | - | adhP or frmA or adhE | -
acetaldehyde dehydrogenase (acetylating) | Acetaldehyde + CoA + NAD+ <=> Acetyl-CoA + H+ + NADH | c__TaxaD | - | mhpF or adhE | -
D-lactate dehydrogenase | D-Lactate + NAD+ <=> H+ + NADH + Pyruvate | c__TaxaD | - | dld or ldhA | -
pyruvate formate lyase | CoA + Pyruvate => Acetyl-CoA + Formate | c__TaxaD | - | (pflA and tdcE) or (pflB and pflA and grcA) or (pflA and pflB) or (pflD and pflC) | -

Genes: mhpF, adhE, ackA, tdcD, purT, adhP, frmA, dld, ldhA, pflA, tdcE, pflB, grcA, pflD, pflC, pta, eutD

Subsystem: Pyruvate metabolism